One subsystem of HS_578T (SysBioChalmers/EnzymeConstrained_humanModels), a genome-scale metabolic model of Homo sapiens: 55 reactions and 3 genes.

1. HMR_2591, EC 2.3.1.21
   CoA + O-acetylcarnitine <=> acetyl-CoA + L-carnitine  (cytosol)
   Genes: CPT1A or CPT1C or CPT1B
   Evidence: PMID 14598172, 2351134, 6361812, 8132483

2. HMR_0159, EC 2.3.1.21
   butyryl-CoA + L-carnitine <=> CoA + O-butanoylcarnitine  (cytosol)
   Genes: CPT1A or CPT1C or CPT1B
   Evidence: PMID 12133002, 4475632, 5810070

3. HMR_2594, EC 2.3.1.21
   CoA + O-propanoylcarnitine <=> L-carnitine + propanoyl-CoA  (cytosol)
   Genes: CPT1A or CPT1C or CPT1B
   Evidence: PMID 12133002, 4475632, 5810070

4. HMR_2599, EC 2.3.1.21
   CoA + malonyl-carnitin <=> L-carnitine + malonyl-CoA  (cytosol)
   Genes: CPT1A or CPT1C or CPT1B
   Evidence: PMID 1735445, 1988962, 2355017, 6361812, 7892212

5. Carnitine O-Palmitoyltransferase, EC 2.3.1.21
   CoA + dodecanoylcarnitine <=> lauroyl-CoA + L-carnitine  (cytosol)
   Genes: CPT1A or CPT1C or CPT1B

6. HMR_2605, EC 2.3.1.21
   CoA + tridecanoylcarnitine <=> L-carnitine + tridecanoyl-CoA  (cytosol)
   Genes: CPT1A or CPT1C or CPT1B

7. Carnitine O-Palmitoyltransferase, EC 2.3.1.21
   CoA + tetradecanoylcarnitine <=> L-carnitine + myristoyl-CoA  (cytosol)
   Genes: CPT1A or CPT1C or CPT1B

8. Carnitine O-Palmitoyltransferase, EC 2.3.1.21
   (9E)-tetradecenoyl-CoA + L-carnitine <=> CoA + tetradecenoylcarnitine(5)  (cytosol)
   Genes: CPT1A or CPT1C or CPT1B

9. HMR_2614, EC 2.3.1.21
   (7Z)-tetradecenoyl-CoA + L-carnitine <=> CoA + tetradecenoylcarnitine(7)  (cytosol)
   Genes: CPT1A or CPT1C or CPT1B

10. Carnitine O-Palmitoyltransferase, EC 2.3.1.21
   5-tetradecenoyl-CoA + L-carnitine <=> CoA + tetradecenoylcarnitine(9)  (cytosol)
   Genes: CPT1A or CPT1C or CPT1B

11. HMR_2623, EC 2.3.1.21
   CoA + pentadecanoylcarnitine <=> L-carnitine + pentadecanoyl-CoA  (cytosol)
   Genes: CPT1A or CPT1C or CPT1B

12. HMR_2626, EC 2.3.1.21
   CoA + L-palmitoylcarnitine <=> L-carnitine + palmitoyl-CoA  (cytosol)
   Genes: CPT1A or CPT1C or CPT1B
   Evidence: PMID 1735445, 1988962, 2355017, 6361812, 7892212, 14517221, 9691089, 11790793, 14711372, 11356169, 9344464

13. Carnitine O-Palmitoyltransferase, EC 2.3.1.21
   7-hexadecenoyl-CoA + L-carnitine <=> CoA + hexadecenoylcarnitine(9)  (cytosol)
   Genes: CPT1A or CPT1C or CPT1B

14. HMR_2636, EC 2.3.1.21
   CoA + palmitoleoyl-carnitine <=> L-carnitine + palmitoleoyl-CoA  (cytosol)
   Genes: CPT1A or CPT1C or CPT1B
   Evidence: PMID 1735445, 1988962, 2355017, 6361812, 7892212

15. HMR_2642, EC 2.3.1.21
   CoA + heptadecanoylcarnitine <=> heptadecanoyl-CoA + L-carnitine  (cytosol)
   Genes: CPT1A or CPT1C or CPT1B

16. Carnitine O-Palmitoyltransferase, EC 2.3.1.21
   (10Z)-heptadecenoyl-CoA + L-carnitine <=> CoA + heptadecenoylcarnitine(7)  (cytosol)
   Genes: CPT1A or CPT1C or CPT1B

17. Carnitine O-Palmitoyltransferase, EC 2.3.1.21
   9-heptadecenoyl-CoA + L-carnitine <=> CoA + heptadecenoylcarnitine(8)  (cytosol)
   Genes: CPT1A or CPT1C or CPT1B

18. HMR_2654, EC 2.3.1.21
   CoA + stearoylcarnitine <=> L-carnitine + stearoyl-CoA  (cytosol)
   Genes: CPT1A or CPT1C or CPT1B

19. Carnitine O-Palmitoyltransferase, EC 2.3.1.21
   (13Z)-octadecenoyl-CoA + L-carnitine <=> CoA + octadecenoylcarnitine(5)  (cytosol)
   Genes: CPT1A or CPT1C or CPT1B

20. HMR_2660, EC 2.3.1.21
   CoA + octadecenoylcarnitine(7) <=> cis-vaccenoyl-CoA + L-carnitine  (cytosol)
   Genes: CPT1A or CPT1C or CPT1B

21. HMR_2663, EC 2.3.1.21
   CoA + L-oleoylcarnitine <=> L-carnitine + oleoyl-CoA  (cytosol)
   Genes: CPT1A or CPT1C or CPT1B
   Evidence: PMID 1735445, 1988962, 2355017, 6361812, 7892212

22. Carnitine O-Palmitoyltransferase, EC 2.3.1.21
   (9E)-octadecenoyl-CoA + L-carnitine <=> (9E)-octadecenoylcarnitine + CoA  (cytosol)
   Genes: CPT1A or CPT1C or CPT1B

23. Carnitine O-Palmitoyltransferase, EC 2.3.1.21
   (7Z)-octadecenoyl-CoA + L-carnitine <=> CoA + octadecenoylcarnitine(11)  (cytosol)
   Genes: CPT1A or CPT1C or CPT1B

24. HMR_2672, EC 2.3.1.21
   (6Z,9Z)-octadecadienoyl-CoA + L-carnitine <=> (6Z,9Z)-octadecadienoylcarnitine + CoA  (cytosol)
   Genes: CPT1A or CPT1C or CPT1B

25. Carnitine O-Palmitoyltransferase, EC 2.3.1.21
   CoA + nonadecanoylcarnitine <=> L-carnitine + nonadecanoyl-CoA  (cytosol)
   Genes: CPT1A or CPT1C or CPT1B

26. HMR_2678, EC 2.3.1.21
   CoA + eicosanoylcarnitine <=> eicosanoyl-CoA + L-carnitine  (cytosol)
   Genes: CPT1A or CPT1C or CPT1B

27. Carnitine O-Palmitoyltransferase, EC 2.3.1.21
   (13Z)-eicosenoyl-CoA + L-carnitine <=> CoA + eicosenoylcarnitine(7)  (cytosol)
   Genes: CPT1A or CPT1C or CPT1B

28. Carnitine O-Palmitoyltransferase, EC 2.3.1.21
   (11Z)-eicosenoyl-CoA + L-carnitine <=> CoA + eicosenoylcarnitine(9)  (cytosol)
   Genes: CPT1A or CPT1C or CPT1B

29. Carnitine O-Palmitoyltransferase, EC 2.3.1.21
   9-eicosenoyl-CoA + L-carnitine <=> CoA + eicosenoylcarnitine(11)  (cytosol)
   Genes: CPT1A or CPT1C or CPT1B

30. Carnitine O-Palmitoyltransferase, EC 2.3.1.21
   (8Z,11Z)-eicosadienoyl-CoA + L-carnitine <=> (8Z,11Z)-eicosadienoylcarnitine + CoA  (cytosol)
   Genes: CPT1A or CPT1C or CPT1B

31. Carnitine O-Palmitoyltransferase, EC 2.3.1.21
   (5Z,8Z,11Z)-eicosatrienoyl-CoA + L-carnitine <=> (5Z,8Z,11Z)-eicosatrienoylcarnitine + CoA  (cytosol)
   Genes: CPT1A or CPT1C or CPT1B

32. Carnitine O-Palmitoyltransferase, EC 2.3.1.21
   CoA + heneicosanoylcarnitine <=> heneicosanoyl-CoA + L-carnitine  (cytosol)
   Genes: CPT1A or CPT1C or CPT1B

33. Carnitine O-Palmitoyltransferase, EC 2.3.1.21
   CoA + docosanoylcarnitine <=> docosanoyl-CoA + L-carnitine  (cytosol)
   Genes: CPT1A or CPT1C or CPT1B

34. Carnitine O-Palmitoyltransferase, EC 2.3.1.21
   (13Z)-docosenoyl-CoA + L-carnitine <=> CoA + docosenoylcarnitine  (cytosol)
   Genes: CPT1A or CPT1C or CPT1B

35. Carnitine O-Palmitoyltransferase, EC 2.3.1.21
   (11Z)-docosenoyl-CoA + L-carnitine <=> CoA + docosenoylcarnitine(11)  (cytosol)
   Genes: CPT1A or CPT1C or CPT1B

36. Carnitine O-Palmitoyltransferase, EC 2.3.1.21
   CoA + octadecatrienoylcarnitine <=> L-carnitine + linolenoyl-CoA  (cytosol)
   Genes: CPT1A or CPT1C or CPT1B

37. HMR_2714, EC 2.3.1.21
   (6Z,9Z,12Z,15Z)-octadecatetraenoyl-CoA + L-carnitine <=> (6Z,9Z,12Z,15Z)-octadecatetraenoylcarnitine + CoA  (cytosol)
   Genes: CPT1A or CPT1C or CPT1B

38. HMR_2717, EC 2.3.1.21
   (8Z,11Z,14Z,17Z)-eicosatetraenoyl-CoA + L-carnitine <=> (8Z,11Z,14Z,17Z)-eicosatetraenoylcarnitine + CoA  (cytosol)
   Genes: CPT1A or CPT1C or CPT1B

39. HMR_2720, EC 2.3.1.21
   (5Z,8Z,11Z,14Z,17Z)-eicosapentaenoyl-CoA + L-carnitine <=> (5Z,8Z,11Z,14Z,17Z)-eicosapentaenoylcarnitine + CoA  (cytosol)
   Genes: CPT1A or CPT1C or CPT1B

40. HMR_2726, EC 2.3.1.21
   (7Z,10Z,13Z,16Z,19Z)-docosapentaenoyl-CoA + L-carnitine <=> (7Z,10Z,13Z,16Z,19Z)-docosapentaenoylcarnitine + CoA  (cytosol)
   Genes: CPT1A or CPT1C or CPT1B

41. HMR_2730, EC 2.3.1.21
   (4Z,7Z,10Z,13Z,16Z,19Z)-docosahexaenoyl-CoA + L-carnitine <=> CoA + docosahexaenoylcarnitine  (cytosol)
   Genes: CPT1A or CPT1C or CPT1B

42. Carnitine O-Palmitoyltransferase, EC 2.3.1.21
   (11Z,14Z,17Z)-eicosatrienoyl-CoA + L-carnitine <=> (11Z,14Z,17Z)-eicosatrienoylcarnitine + CoA  (cytosol)
   Genes: CPT1A or CPT1C or CPT1B

43. Carnitine O-Palmitoyltransferase, EC 2.3.1.21
   13,16,19-docosatrienoyl-CoA + L-carnitine <=> 13,16,19-docosatrienoylcarnitine + CoA  (cytosol)
   Genes: CPT1A or CPT1C or CPT1B

44. Carnitine O-Palmitoyltransferase, EC 2.3.1.21
   10,13,16,19-docosatetraenoyl-CoA + L-carnitine <=> 10,13,16,19-docosatetraenoylcarnitine + CoA  (cytosol)
   Genes: CPT1A or CPT1C or CPT1B

45. HMR_2742, EC 2.3.1.21
   CoA + linoleic-carnitine <=> L-carnitine + linoleoyl-CoA  (cytosol)
   Genes: CPT1A or CPT1C or CPT1B
   Evidence: PMID 1735445, 1988962, 2355017, 6361812, 7892212

46. HMR_2746, EC 2.3.1.21
   CoA + gamma-linolenoylcarnitine <=> gamma-linolenoyl-CoA + L-carnitine  (cytosol)
   Genes: CPT1A or CPT1C or CPT1B

47. HMR_2752, EC 2.3.1.21
   CoA + eicosatrienoylcarnitine <=> dihomo-gamma-linolenoyl-CoA + L-carnitine  (cytosol)
   Genes: CPT1A or CPT1C or CPT1B

48. HMR_2755, EC 2.3.1.21
   arachidonyl-carnitine + CoA <=> arachidonyl-CoA + L-carnitine  (cytosol)
   Genes: CPT1A or CPT1C or CPT1B
   Evidence: PMID 1735445, 1988962, 2355017, 6361812, 7892212

49. HMR_2759, EC 2.3.1.21
   (7Z,10Z,13Z,16Z)-docosatetraenoyl-CoA + L-carnitine <=> CoA + ocosatetraenoylcarnitine  (cytosol)
   Genes: CPT1A or CPT1C or CPT1B

50. HMR_2762, EC 2.3.1.21
   (4Z,7Z,10Z,13Z,16Z)-docosapentaenoyl-CoA + L-carnitine <=> (4Z,7Z,10Z,13Z,16Z)-docosapentaenoylcarnitine + CoA  (cytosol)
   Genes: CPT1A or CPT1C or CPT1B

51. Carnitine O-Palmitoyltransferase, EC 2.3.1.21
   (11Z,14Z)-eicosadienoyl-CoA + L-carnitine <=> CoA + eicosadienoylcarnitine  (cytosol)
   Genes: CPT1A or CPT1C or CPT1B

52. Carnitine O-Palmitoyltransferase, EC 2.3.1.21
   (13Z,16Z)-docosadienoyl-CoA + L-carnitine <=> (13Z,16Z)-docosadienoylcarnitine + CoA + H+  (cytosol)
   Genes: CPT1A or CPT1C or CPT1B

53. Carnitine O-Palmitoyltransferase, EC 2.3.1.21
   10,13,16-docosatrienoyl-CoA + L-carnitine <=> 10,13,16-docosatrienoylcarnitine + CoA  (cytosol)
   Genes: CPT1A or CPT1C or CPT1B

54. HMR_2877, EC 2.3.1.21
   12,15,18,21-tetracosatetraenoyl-CoA + L-carnitine <=> 12,15,18,21-tetracosatetraenoylcarnitine + CoA  (cytosol)
   Genes: CPT1A or CPT1C or CPT1B

55. HMR_3032, EC 2.3.1.21
   CoA + L-octanoylcarnitine <=> L-carnitine + octanoyl-CoA  (cytosol)
   Genes: CPT1A or CPT1C or CPT1B
   Evidence: PMID 1735445, 1988962, 2355017, 6361812, 7892212

Subsystem: Carnitine shuttle (cytosolic)